Andres (Talon-Jost/SynCom): assimilatory sulfate reduction III
Organism: an organism or community that the file does not name
5 reactions and 5 genes.

- ATP + Sulfate <-> PPi + APS in the cytosol. ATP:sulfate adenylyltransferase (EC 2.7.7.4), encoded by gnl_DSMZ_unitig_0_quiver_consensus_1080951_1081856 and gnl_DSMZ_unitig_0_quiver_consensus_1082359_1084254.
- APS + trdrd -> H+ + AMP + Sulfite + trdox in the cytosol. AMP,sulfite:thioredoxin-disulfide oxidoreductase(adenosine-5'-phosphosulfate-forming) (EC 1.8.4.10), encoded by gnl_DSMZ_unitig_0_quiver_consensus_2019171_2018392.
- 3 H+ + 3 NADPH + Sulfite -> 3 H2O + 3 NADP + H2S in the cytosol. hydrogen-sulfide:NADP+ oxidoreductase (EC 1.8.2.2), encoded by gnl_DSMZ_unitig_0_quiver_consensus_996629_995235 or gnl_DSMZ_unitig_0_quiver_consensus_3959947_3959165.
- 3 H2O + 4 NADP + Selenide <-> 2 H+ + 4 NADPH + Selenite in the cytosol. Hydrogen selenide:NADP+ oxidoreductase (EC 1.8.1.2), encoded by gnl_DSMZ_unitig_0_quiver_consensus_996629_995235.
- ATP + Selenate -> PPi + H+ + Adenylylselenate in the cytosol. ATP:selenate adenylyltransferase (EC 2.7.7.4), encoded by gnl_DSMZ_unitig_0_quiver_consensus_1080951_1081856 and gnl_DSMZ_unitig_0_quiver_consensus_1082359_1084254.